Starch and sucrose metabolism - Halomonas sp. A3H3
KEGG pathway haah00500
Organism: Halomonas sp. A3H3 (Prokaryotes > Bacteria > other Gammaproteobacteria > Halomonas)
Derived from the reference map by orthology, which does not show that the pathway is active here.
Only part of this genome's gene assignments is listed here.
Class: Metabolism > Carbohydrate metabolism

[Reactions]
- D-Glucose 1-phosphate => UDP-glucose. UTP + D-Glucose 1-phosphate <=> Diphosphate + UDP-glucose (R00289, EC 2.7.7.9). Catalysed by UTP--glucose-1-phosphate uridylyltransferase: galF (HALA3H3_880099).
- D-Glucose 1-phosphate <=> D-Glucose 6-phosphate (R08639, EC 5.4.2.2). Catalysed by phosphoglucomutase: pgm (HALA3H3_970027); phosphomannomutase / phosphoglucomutase: algC (HALA3H3_210138).
- D-Glucose 1-phosphate => CDP-glucose. CTP + D-Glucose 1-phosphate <=> Diphosphate + CDP-glucose (R00956, EC 2.7.7.33). Catalysed by glucose-1-phosphate cytidylyltransferase: rfbF (HALA3H3_30098).
- D-Glucose => D-Glucose 6-phosphate. ATP + D-Glucose <=> ADP + D-Glucose 6-phosphate (R00299, EC 2.7.1.2). Catalysed by glucokinase: glk (HALA3H3_800110).
- D-Glucose 6-phosphate <=> D-Fructose 6-phosphate (R00771, EC 5.3.1.9). Catalysed by glucose-6-phosphate isomerase: pgi (HALA3H3_800071), pgi (HALA3H3_960014).
- Maltose => D-Glucose. Maltose + H2O <=> 2 D-Glucose (R00028, EC 3.2.1.20). Catalysed by alpha-glucosidase: HALA3H3_50036.
- Sucrose => D-Glucose + D-Fructose. Sucrose + H2O <=> D-Fructose + D-Glucose (R00801, EC 3.2.1.20). Catalysed by alpha-glucosidase: HALA3H3_50036.
